One subsystem of EMBL GEMs Parabacteroides goldsteinii DSM 19448 WAL 12034, a genome-scale metabolic model of Parabacteroides goldsteinii DSM 19448 WAL 12034: 64 reactions and 4 genes.
The model file names no subsystems; reactions are grouped by the subsystem or pathway that their identifiers have in BiGG, VMH, KEGG or MetaCyc, so a group may be only a fragment of its pathway.

reaction | equation | compartment | EC | gene rule | PMID
LalaDgluMdap (tripeptide) transport via diffusion (extracellular to periplasm) | L-alanine-D-glutamate-meso-2,6-diaminoheptanedioate [extracellular space] ⇌ L-alanine-D-glutamate-meso-2,6-diaminoheptanedioate [periplasm] | several | - | - | -
LalaDgluMdapDala (pentapeptide) transport via diffusion (extracellular to periplasm) | L-alanine-D-glutamate-meso-2,6-diaminoheptanedioate-D-alanine [extracellular space] ⇌ L-alanine-D-glutamate-meso-2,6-diaminoheptanedioate-D-alanine [periplasm] | several | - | - | -
4-aminobutyrate transport via diffusion (extracellular to periplasm) | 4-Aminobutanoate [extracellular space] ⇌ 4-Aminobutanoate [periplasm] | several | - | - | -
Acetate transport via diffusion (extracellular to periplasm) | Acetate [extracellular space] ⇌ Acetate [periplasm] | several | - | WP_007652831.1 or WP_046147316.1 | -
Adenine transport via diffusion (extracellular to periplasm) | Adenine [extracellular space] ⇌ Adenine [periplasm] | several | - | - | -
D-alanyl-D-alanine (DalaDala) transport via diffusion (extracellular to periplasm) | D-Alanyl-D-alanine [extracellular space] ⇌ D-Alanyl-D-alanine [periplasm] | several | - | - | -
GlcNAc-anhMurNAc transport via diffusion (extracellular to periplasm) | N-Acetyl-D-glucosamine(anhydrous)N-Acetylmuramic acid [extracellular space] ⇌ N-Acetyl-D-glucosamine(anhydrous)N-Acetylmuramic acid [periplasm] | several | - | - | -
Butyrate transport via diffusion (extracellular to periplasm) | Butyrate (n-C4:0) [extracellular space] ⇌ Butyrate (n-C4:0) [periplasm] | several | - | WP_007652831.1 or WP_046147316.1 | -
Calcium (Ca+2) transport via diffusion (extracellular to periplasm) | Calcium [extracellular space] ⇌ Calcium [periplasm] | several | 3.6.3.8 | WP_007652831.1 or WP_046147316.1 | -
Cadmium (Cd+2) transport via diffusion (extracellular to periplasm) | Cadmium [extracellular space] ⇌ Cadmium [periplasm] | several | - | WP_007652831.1 or WP_046147316.1 | -
Cellobiose transport transport via diffusion extracellular to periplasm | Cellobiose [extracellular space] ⇌ Cellobiose [periplasm] | several | - | WP_046147159.1 | -
Cellobiose transport via permease | Cellobiose [periplasm] → Cellobiose [cytosol] | several | - | - | -
Chloride (Cl-1) transport via diffusion (extracellular to periplasm) | Chloride [extracellular space] ⇌ Chloride [periplasm] | several | - | WP_007652831.1 or WP_046147316.1 | -
CO2 transport via diffusion (extracellular to periplasm) | CO2 [extracellular space] ⇌ CO2 [periplasm] | several | - | WP_007652831.1 or WP_046147316.1 | -
Cobalt (Co+2) transport via diffusion (extracellular to periplasm) | Co2+ [extracellular space] ⇌ Co2+ [periplasm] | several | - | WP_007652831.1 or WP_046147316.1 | -
Copper (Cu+2) transport via diffusion (extracellular to periplasm) | Cu2+ [extracellular space] ⇌ Cu2+ [periplasm] | several | - | WP_007652831.1 or WP_046147316.1 | -
D-Alanine transport via diffusion (extracellular to periplasm) | D-Alanine [extracellular space] ⇌ D-Alanine [periplasm] | several | - | - | -
D-arabinose transport via diffusion (extracellular to periplasm) | D Arabinose [extracellular space] ⇌ D Arabinose [periplasm] | several | - | WP_046147159.1 | -
Decanoate transport via diffusion (extracellular to periplasm) | Decanoate (n-C10:0) [extracellular space] ⇌ Decanoate (n-C10:0) [periplasm] | several | - | - | -
Ethanol transport via diffusion (extracellular to periplasm) | Ethanol [extracellular space] ⇌ Ethanol [periplasm] | several | - | WP_007652831.1 or WP_046147316.1 | -
Iron (II) transport via diffusion (extracellular to periplasm) | Fe2+ [extracellular space] ⇌ Fe2+ [periplasm] | several | - | WP_007652831.1 or WP_046147316.1 | -
Iron (III) transport via diffusion (extracellular to periplasm) | Fe3+ [extracellular space] ⇌ Fe3+ [periplasm] | several | - | WP_007652831.1 or WP_046147316.1 | -
Formate transport via diffusion (extracellular to periplasm) | Formate [extracellular space] ⇌ Formate [periplasm] | several | - | WP_007652831.1 or WP_046147316.1 | -
D-fructose transport via diffusion (extracellular to periplasm) | D-Fructose [extracellular space] ⇌ D-Fructose [periplasm] | several | - | - | -
L-fucose transport via diffusion (extracellular to periplasm) | L-Fucose [extracellular space] ⇌ L-Fucose [periplasm] | several | - | - | -
Fumarate transport via diffusion (extracellular to periplasm) | Fumarate [extracellular space] ⇌ Fumarate [periplasm] | several | - | - | -
Glycero-3-phosphoethanolamine transport via diffusion (extracellular to periplasm) | Sn-Glycero-3-phosphoethanolamine [extracellular space] ⇌ Sn-Glycero-3-phosphoethanolamine [periplasm] | several | - | - | -
D-galactose transport via diffusion (extracellular to periplasm) | D-Galactose [extracellular space] ⇌ D-Galactose [periplasm] | several | - | - | -
D-galacturonate transport via diffusion (extracellular to periplasm) | D-Galacturonate [extracellular space] ⇌ D-Galacturonate [periplasm] | several | - | WP_007652831.1 or WP_046147316.1 | -
Glucose transport via diffusion (extracellular to periplasm) | D-Glucose [extracellular space] ⇌ D-Glucose [periplasm] | several | - | - | -
D-glucuronat transport via diffusion (extracellular to periplasm) | D-Glucuronate [extracellular space] ⇌ D-Glucuronate [periplasm] | several | - | WP_007652831.1 or WP_046147316.1 | -
L-glutamate transport via diffusion (extracellular to periplasm) | L-Glutamate [extracellular space] ⇌ L-Glutamate [periplasm] | several | - | - | -
Glycerol transport via diffusion (extracellular to periplasm) | Glycerol [extracellular space] ⇌ Glycerol [periplasm] | several | - | WP_007652831.1 or WP_046147316.1 | -
H2O transport via diffusion (extracellular to periplasm) | H2O [extracellular space] ⇌ H2O [periplasm] | several | - | WP_007652831.1 or WP_046145345.1 or WP_046147316.1 (can also be spontaneous) | -
Hydrogen transport via diffusion (extracellular to periplasm) | H2 [extracellular space] ⇌ H2 [periplasm] | several | - | WP_007652831.1 or WP_046147316.1 | -
Proton transport via diffusion (extracellular to periplasm) | H+ [extracellular space] ⇌ H+ [periplasm] | several | - | WP_007652831.1 or WP_046147316.1 | -
Hexanoate transport via diffusion (extracellular to periplasm) | Hexanoate (n-C6:0) [extracellular space] ⇌ Hexanoate (n-C6:0) [periplasm] | several | - | - | -
Hypoxanthine transport via diffusion (extracellular to periplasm) | Hypoxanthine [extracellular space] ⇌ Hypoxanthine [periplasm] | several | - | WP_007652831.1 or WP_046147316.1 | -
Inositol transport via diffusion (extracellular to periplasm) | Myo-Inositol [extracellular space] ⇌ Myo-Inositol [periplasm] | several | - | - | -
Potassium transport via diffusion (extracellular to periplasm) | Potassium [extracellular space] ⇌ Potassium [periplasm] | several | - | WP_007652831.1 or WP_046147316.1 | -
L-alanyl-L-glutamate transport via diffusion (extracellular to periplasm) | L-alanine-L-glutamate [extracellular space] ⇌ L-alanine-L-glutamate [periplasm] | several | - | - | -
Lactose transport via diffusion (extracellular to periplasm) | Lactose [extracellular space] ⇌ Lactose [periplasm] | several | - | - | -
L-leucine transport via diffusion (extracellular to periplasm) | L-Leucine [extracellular space] ⇌ L-Leucine [periplasm] | several | - | WP_007652831.1 or WP_046147316.1 | -
Methanol transport via diffusion (extracellular to periplasm) | Methanol [extracellular space] ⇌ Methanol [periplasm] | several | - | WP_007652831.1 or WP_046147316.1 | -
Magnesium (Mg+2) transport via diffusion (extracellular to periplasm) | Magnesium [extracellular space] ⇌ Magnesium [periplasm] | several | - | WP_007652831.1 or WP_046147316.1 | -
Methanesulfonate transport via diffusion (extracellular to periplasm) | Methanesulfonate [extracellular space] ⇌ Methanesulfonate [periplasm] | several | - | WP_007652831.1 or WP_046147316.1 | -
Sodium transport via diffusion (extracellular to periplasm) | Sodium [extracellular space] ⇌ Sodium [periplasm] | several | - | WP_007652831.1 or WP_046147316.1 | -
Ammonia transport via diffusion (extracellular to periplasm) | Ammonium [extracellular space] ⇌ Ammonium [periplasm] | several | - | WP_007652831.1 or WP_046147316.1 (can also be spontaneous) | -
Nickel transport via diffusion (extracellular to periplasm) | Nickel [extracellular space] ⇌ Nickel [periplasm] | several | - | WP_007652831.1 or WP_046147316.1 | -
Nitrite transport via diffusion (extracellular to periplasm) | Nitrite [extracellular space] ⇌ Nitrite [periplasm] | several | - | WP_007652831.1 or WP_046147316.1 | -
Nitrate transport via diffusion (extracellular to periplasm) | Nitrate [extracellular space] ⇌ Nitrate [periplasm] | several | - | WP_007652831.1 or WP_046147316.1 | -
Octanoate transport via diffusion (extracellular to periplasm) | Octanoate (n-C8:0) [extracellular space] ⇌ Octanoate (n-C8:0) [periplasm] | several | - | - | -
Phosphate transport via diffusion (extracellular to periplasm) | Phosphate [extracellular space] ⇌ Phosphate [periplasm] | several | - | WP_007652831.1 or WP_046147316.1 | -
Propionate transport via diffusion | Propionate (n-C3:0) [extracellular space] ⇌ Propionate (n-C3:0) [periplasm] | several | - | WP_007652831.1 or WP_046147316.1 | -
L-Prolinylglycine transport via diffusion (extracellular to periplasm) | L-Prolinylglycine [extracellular space] ⇌ L-Prolinylglycine [periplasm] | several | - | - | -
Pyruvate transport via diffusion (extracellular to periplasm) | Pyruvate [extracellular space] ⇌ Pyruvate [periplasm] | several | - | WP_007652831.1 or WP_046147316.1 | -
Raffinose transport transport via diffusion extracellular to periplasm | Raffinose [extracellular space] ⇌ Raffinose [periplasm] | several | - | WP_046147159.1 | -
L-rhamnose transport via diffusion (extracellular to periplasm) | L-Rhamnose [extracellular space] ⇌ L-Rhamnose [periplasm] | several | - | - | -
Sulfate transport via diffusion (extracellular to periplasm) | Sulfate [extracellular space] ⇌ Sulfate [periplasm] | several | - | WP_007652831.1 or WP_046147316.1 | -
D-tartrate transport via diffusion (extracellular to periplasm) | D-tartrate [extracellular space] ⇌ D-tartrate [periplasm] | several | - | - | -
L-valine transport via diffusion (extracellular to periplasm) | L-Valine [extracellular space] ⇌ L-Valine [periplasm] | several | - | WP_007652831.1 or WP_046147316.1 | -
Xanthine transport via diffusion (extracellular to periplasm) | Xanthine [extracellular space] ⇌ Xanthine [periplasm] | several | - | - | -
D-xylose transport via diffusion (extracellular to periplasm) | D-Xylose [extracellular space] ⇌ D-Xylose [periplasm] | several | - | - | -
Zinc (Zn+2) transport via diffusion (extracellular to periplasm) | Zinc [extracellular space] ⇌ Zinc [periplasm] | several | - | WP_007652831.1 or WP_046147316.1 | -

Subsystem: Transport, Outer Membrane Porin